One subsystem of Path2Models BMID000000142482, a genome-scale metabolic model of Escherichia coli (strain UM146): 3 reactions and 4 genes.
The model assigns no subsystems; reactions are grouped by the KEGG pathway of their KEGG reaction, so a group may be only a fragment of its pathway. Arrows are two-way because the pipeline did not curate directions.

1. 1-hydroxymethylnaphthalene:NAD+ oxidoreductase, EC 1.1.1.1
   H(+) + NADH(2-) + 1-naphthaldehyde ⇌ (1-naphthyl)methanol + NAD(+)  (intracellular)
   Genes: UM146_09640 or UM146_10870 or UM146_15565 or UM146_18110
   KEGG R06917

2. (2-naphthyl)methanol:NAD+ oxidoreductase, EC 1.1.1.1, 1.1.1.90
   H(+) + NADH(2-) + 2-naphthaldehyde ⇌ (2-naphthyl)methanol + NAD(+)  (intracellular)
   Genes: UM146_09640 or UM146_10870 or UM146_15565 or UM146_18110
   KEGG R06927

3. salicylaldehyde:NAD+ oxidoreductase, EC 1.2.1.-, 1.2.1.65
   2 H(+) + NADH(2-) + salicylate ⇌ salicylaldehyde + H2O + NAD(+)  (intracellular)
   KEGG R02941

Genes: UM146_09640, UM146_10870, UM146_15565, UM146_18110

Subsystem: Naphthalene degradation